ecModel_batch (SysBioChalmers/EnzymeConstrained_humanModels): Transport reactions (part 30 of 35)
Organism: Homo sapiens
8210 reactions and 635 genes.

reaction | equation | compartment | EC | gene rule | PMID
Transport of HisArgSer, Extracellular (reversible) | H+ [cytosol] + Histidyl-Arginyl-Serine [cytosol] → H+ [extracellular] + Histidyl-Arginyl-Serine [extracellular] | several | - | SLC15A1 or SLC15A2 | -
Transport of HisAsp, Extracellular | H+ [extracellular] + Histidyl-Aspartate [extracellular] → H+ [cytosol] + Histidyl-Aspartate [cytosol] | several | - | SLC15A1 or SLC15A2 | -
Transport of HisAsp, Extracellular (reversible) | H+ [cytosol] + Histidyl-Aspartate [cytosol] → H+ [extracellular] + Histidyl-Aspartate [extracellular] | several | - | SLC15A1 or SLC15A2 | -
Transport of HisCysCys, Extracellular | H+ [extracellular] + Histidyl-Cystyl-Cysteine [extracellular] → H+ [cytosol] + Histidyl-Cystyl-Cysteine [cytosol] | several | - | SLC15A1 or SLC15A2 | -
Transport of HisCysCys, Extracellular (reversible) | H+ [cytosol] + Histidyl-Cystyl-Cysteine [cytosol] → H+ [extracellular] + Histidyl-Cystyl-Cysteine [extracellular] | several | - | SLC15A1 or SLC15A2 | -
Transport of HisGlnAla, Extracellular | H+ [extracellular] + Histidyl-Glutaminyl-Alanine [extracellular] → H+ [cytosol] + Histidyl-Glutaminyl-Alanine [cytosol] | several | - | SLC15A1 or SLC15A2 | -
Transport of HisGlnAla, Extracellular (reversible) | H+ [cytosol] + Histidyl-Glutaminyl-Alanine [cytosol] → H+ [extracellular] + Histidyl-Glutaminyl-Alanine [extracellular] | several | - | SLC15A1 or SLC15A2 | -
Transport of HisGlu, Extracellular | H+ [extracellular] + Histidyl-Glutamate [extracellular] → H+ [cytosol] + Histidyl-Glutamate [cytosol] | several | - | SLC15A1 or SLC15A2 | -
Transport of HisGlu, Extracellular (reversible) | H+ [cytosol] + Histidyl-Glutamate [cytosol] → H+ [extracellular] + Histidyl-Glutamate [extracellular] | several | - | SLC15A1 or SLC15A2 | -
Transport of HisGluGln, Extracellular | H+ [extracellular] + Histidyl-Glutamyl-Glutamine [extracellular] → H+ [cytosol] + Histidyl-Glutamyl-Glutamine [cytosol] | several | - | SLC15A1 or SLC15A2 | -
Transport of HisGluGln, Extracellular (reversible) | H+ [cytosol] + Histidyl-Glutamyl-Glutamine [cytosol] → H+ [extracellular] + Histidyl-Glutamyl-Glutamine [extracellular] | several | - | SLC15A1 or SLC15A2 | -
Transport of HisGlyLys, Extracellular | H+ [extracellular] + Histidyl-Lysyl-Lysine [extracellular] → H+ [cytosol] + Histidyl-Lysyl-Lysine [cytosol] | several | - | SLC15A1 or SLC15A2 | -
Transport of HisGlyLys, Extracellular (reversible) | H+ [cytosol] + Histidyl-Lysyl-Lysine [cytosol] → H+ [extracellular] + Histidyl-Lysyl-Lysine [extracellular] | several | - | SLC15A1 or SLC15A2 | -
Transport of HisHisLys, Extracellular | H+ [extracellular] + Histidyl-Histidyl-Lysine [extracellular] → H+ [cytosol] + Histidyl-Histidyl-Lysine [cytosol] | several | - | SLC15A1 or SLC15A2 | -
Transport of HisHisLys, Extracellular (reversible) | H+ [cytosol] + Histidyl-Histidyl-Lysine [cytosol] → H+ [extracellular] + Histidyl-Histidyl-Lysine [extracellular] | several | - | SLC15A1 or SLC15A2 | -
Transport of HisLysAla, Extracellular | H+ [extracellular] + Histidyl-Lysyl-Alanine [extracellular] → H+ [cytosol] + Histidyl-Lysyl-Alanine [cytosol] | several | - | SLC15A1 or SLC15A2 | -
Transport of HisLysAla, Extracellular (reversible) | H+ [cytosol] + Histidyl-Lysyl-Alanine [cytosol] → H+ [extracellular] + Histidyl-Lysyl-Alanine [extracellular] | several | - | SLC15A1 or SLC15A2 | -
Transport of HisLysGlu, Extracellular | H+ [extracellular] + Histidyl-Lysyl-Glutamate [extracellular] → H+ [cytosol] + Histidyl-Lysyl-Glutamate [cytosol] | several | - | SLC15A1 or SLC15A2 | -
Transport of HisLysGlu, Extracellular (reversible) | H+ [cytosol] + Histidyl-Lysyl-Glutamate [cytosol] → H+ [extracellular] + Histidyl-Lysyl-Glutamate [extracellular] | several | - | SLC15A1 or SLC15A2 | -
Transport of HisLysIle, Extracellular | H+ [extracellular] + Histidyl-Lysyl-Isoleucine [extracellular] → H+ [cytosol] + Histidyl-Lysyl-Isoleucine [cytosol] | several | - | SLC15A1 or SLC15A2 | -
Transport of HisLysIle, Extracellular (reversible) | H+ [cytosol] + Histidyl-Lysyl-Isoleucine [cytosol] → H+ [extracellular] + Histidyl-Lysyl-Isoleucine [extracellular] | several | - | SLC15A1 or SLC15A2 | -
Transport of HisLysThr, Extracellular | H+ [extracellular] + Histidyl-Lysyl-Threonine [extracellular] → H+ [cytosol] + Histidyl-Lysyl-Threonine [cytosol] | several | - | SLC15A1 or SLC15A2 | -
Transport of HisLysThr, Extracellular (reversible) | H+ [cytosol] + Histidyl-Lysyl-Threonine [cytosol] → H+ [extracellular] + Histidyl-Lysyl-Threonine [extracellular] | several | - | SLC15A1 or SLC15A2 | -
Transport of HisLysVal, Extracellular | H+ [extracellular] + Histidyl-Lysyl-Valine [extracellular] → H+ [cytosol] + Histidyl-Lysyl-Valine [cytosol] | several | - | SLC15A1 or SLC15A2 | -
Transport of HisLysVal, Extracellular (reversible) | H+ [cytosol] + Histidyl-Lysyl-Valine [cytosol] → H+ [extracellular] + Histidyl-Lysyl-Valine [extracellular] | several | - | SLC15A1 or SLC15A2 | -
Transport of HisMet, Extracellular | H+ [extracellular] + Histidyl-Methionine [extracellular] → H+ [cytosol] + Histidyl-Methionine [cytosol] | several | - | SLC15A1 or SLC15A2 | -
Transport of HisMet, Extracellular (reversible) | H+ [cytosol] + Histidyl-Methionine [cytosol] → H+ [extracellular] + Histidyl-Methionine [extracellular] | several | - | SLC15A1 or SLC15A2 | -
Transport of HisMetGln, Extracellular | H+ [extracellular] + Histidyl-Methionyl-Glutamine [extracellular] → H+ [cytosol] + Histidyl-Methionyl-Glutamine [cytosol] | several | - | SLC15A1 or SLC15A2 | -
Transport of HisMetGln, Extracellular (reversible) | H+ [cytosol] + Histidyl-Methionyl-Glutamine [cytosol] → H+ [extracellular] + Histidyl-Methionyl-Glutamine [extracellular] | several | - | SLC15A1 or SLC15A2 | -
Transport of HisPheArg, Extracellular | H+ [extracellular] + Histidyl-Phenylalanyl-Arginine [extracellular] → H+ [cytosol] + Histidyl-Phenylalanyl-Arginine [cytosol] | several | - | SLC15A1 or SLC15A2 | -
Transport of HisPheArg, Extracellular (reversible) | H+ [cytosol] + Histidyl-Phenylalanyl-Arginine [cytosol] → H+ [extracellular] + Histidyl-Phenylalanyl-Arginine [extracellular] | several | - | SLC15A1 or SLC15A2 | -
Transport of HisProLys, Extracellular | H+ [extracellular] + Histidyl-Prolyl-Lysine [extracellular] → H+ [cytosol] + Histidyl-Prolyl-Lysine [cytosol] | several | - | SLC15A1 or SLC15A2 | -
Transport of HisProLys, Extracellular (reversible) | H+ [cytosol] + Histidyl-Prolyl-Lysine [cytosol] → H+ [extracellular] + Histidyl-Prolyl-Lysine [extracellular] | several | - | SLC15A1 or SLC15A2 | -
Transport of HisTrpHis, Extracellular | H+ [extracellular] + Histidyl-Tryptophanyl-Histidine [extracellular] → H+ [cytosol] + Histidyl-Tryptophanyl-Histidine [cytosol] | several | - | SLC15A1 or SLC15A2 | -
Transport of HisTrpHis, Extracellular (reversible) | H+ [cytosol] + Histidyl-Tryptophanyl-Histidine [cytosol] → H+ [extracellular] + Histidyl-Tryptophanyl-Histidine [extracellular] | several | - | SLC15A1 or SLC15A2 | -
Transport of IleArgIle, Extracellular | H+ [extracellular] + Isoleucyl-Arginyl-Isoleucine [extracellular] → H+ [cytosol] + Isoleucyl-Arginyl-Isoleucine [cytosol] | several | - | SLC15A1 or SLC15A2 | -
Transport of IleArgIle, Extracellular (reversible) | H+ [cytosol] + Isoleucyl-Arginyl-Isoleucine [cytosol] → H+ [extracellular] + Isoleucyl-Arginyl-Isoleucine [extracellular] | several | - | SLC15A1 or SLC15A2 | -
Transport of IleAsnHis, Extracellular | H+ [extracellular] + Isoleucyl-Asparaginyl-Histidine [extracellular] → H+ [cytosol] + Isoleucyl-Asparaginyl-Histidine [cytosol] | several | - | SLC15A1 or SLC15A2 | -
Transport of IleAsnHis, Extracellular (reversible) | H+ [cytosol] + Isoleucyl-Asparaginyl-Histidine [cytosol] → H+ [extracellular] + Isoleucyl-Asparaginyl-Histidine [extracellular] | several | - | SLC15A1 or SLC15A2 | -
Transport of IleAsp, Extracellular | H+ [extracellular] + Isolecyl-Aspartate [extracellular] → H+ [cytosol] + Isolecyl-Aspartate [cytosol] | several | - | SLC15A1 or SLC15A2 | -
Transport of IleAsp, Extracellular (reversible) | H+ [cytosol] + Isolecyl-Aspartate [cytosol] → H+ [extracellular] + Isolecyl-Aspartate [extracellular] | several | - | SLC15A1 or SLC15A2 | -
Transport of IleGlnGlu, Extracellular | H+ [extracellular] + Isolecyl-Glutaminyl-Glutamate [extracellular] → H+ [cytosol] + Isolecyl-Glutaminyl-Glutamate [cytosol] | several | - | SLC15A1 or SLC15A2 | -
Transport of IleGlnGlu, Extracellular (reversible) | H+ [cytosol] + Isolecyl-Glutaminyl-Glutamate [cytosol] → H+ [extracellular] + Isolecyl-Glutaminyl-Glutamate [extracellular] | several | - | SLC15A1 or SLC15A2 | -
Transport of IleGlyArg, Extracellular | H+ [extracellular] + Isolecyl-Glycyl-Arginine [extracellular] → H+ [cytosol] + Isolecyl-Glycyl-Arginine [cytosol] | several | - | SLC15A1 or SLC15A2 | -
Transport of IleGlyArg, Extracellular (reversible) | H+ [cytosol] + Isolecyl-Glycyl-Arginine [cytosol] → H+ [extracellular] + Isolecyl-Glycyl-Arginine [extracellular] | several | - | SLC15A1 or SLC15A2 | -
Transport of IleProLys, Extracellular | H+ [extracellular] + Isolecyl-Prolyl-Lysine [extracellular] → H+ [cytosol] + Isolecyl-Prolyl-Lysine [cytosol] | several | - | SLC15A1 or SLC15A2 | -
Transport of IleProLys, Extracellular (reversible) | H+ [cytosol] + Isolecyl-Prolyl-Lysine [cytosol] → H+ [extracellular] + Isolecyl-Prolyl-Lysine [extracellular] | several | - | SLC15A1 or SLC15A2 | -
Transport of IleSerArg, Extracellular | H+ [extracellular] + Isolecyl-Seryl-Arginine [extracellular] → H+ [cytosol] + Isolecyl-Seryl-Arginine [cytosol] | several | - | SLC15A1 or SLC15A2 | -
Transport of IleSerArg, Extracellular (reversible) | H+ [cytosol] + Isolecyl-Seryl-Arginine [cytosol] → H+ [extracellular] + Isolecyl-Seryl-Arginine [extracellular] | several | - | SLC15A1 or SLC15A2 | -
Transport of IleTrptyr, Extracellular | H+ [extracellular] + Isolecyl-Tryptophanyl-Tyrosine [extracellular] → H+ [cytosol] + Isolecyl-Tryptophanyl-Tyrosine [cytosol] | several | - | SLC15A1 or SLC15A2 | -
Transport of IleTrptyr, Extracellular (reversible) | H+ [cytosol] + Isolecyl-Tryptophanyl-Tyrosine [cytosol] → H+ [extracellular] + Isolecyl-Tryptophanyl-Tyrosine [extracellular] | several | - | SLC15A1 or SLC15A2 | -
Transport of LeuAlaArg, Extracellular | H+ [extracellular] + Leucyl-Alanyl-Arginine [extracellular] → H+ [cytosol] + Leucyl-Alanyl-Arginine [cytosol] | several | - | SLC15A1 or SLC15A2 | -
Transport of LeuAlaArg, Extracellular (reversible) | H+ [cytosol] + Leucyl-Alanyl-Arginine [cytosol] → H+ [extracellular] + Leucyl-Alanyl-Arginine [extracellular] | several | - | SLC15A1 or SLC15A2 | -
Transport of LeuAsnAsp, Extracellular | H+ [extracellular] + Leucyl-Asparaginyl-Aspartate [extracellular] → H+ [cytosol] + Leucyl-Asparaginyl-Aspartate [cytosol] | several | - | SLC15A1 or SLC15A2 | -
Transport of LeuAsnAsp, Extracellular (reversible) | H+ [cytosol] + Leucyl-Asparaginyl-Aspartate [cytosol] → H+ [extracellular] + Leucyl-Asparaginyl-Aspartate [extracellular] | several | - | SLC15A1 or SLC15A2 | -
Transport of LeuAspLys, Extracellular | H+ [extracellular] + Leucyl-Aspartyl-Lysine [extracellular] → H+ [cytosol] + Leucyl-Aspartyl-Lysine [cytosol] | several | - | SLC15A1 or SLC15A2 | -
Transport of LeuAspLys, Extracellular (reversible) | H+ [cytosol] + Leucyl-Aspartyl-Lysine [cytosol] → H+ [extracellular] + Leucyl-Aspartyl-Lysine [extracellular] | several | - | SLC15A1 or SLC15A2 | -
Transport of LeuLeuTrp, Extracellular | H+ [extracellular] + Leucyl-Leucyl-Tryptophan [extracellular] → H+ [cytosol] + Leucyl-Leucyl-Tryptophan [cytosol] | several | - | SLC15A1 or SLC15A2 | -
Transport of LeuLeuTrp, Extracellular (reversible) | H+ [cytosol] + Leucyl-Leucyl-Tryptophan [cytosol] → H+ [extracellular] + Leucyl-Leucyl-Tryptophan [extracellular] | several | - | SLC15A1 or SLC15A2 | -
Transport of LeuPro, Extracellular | H+ [extracellular] + Leucyl-Proline [extracellular] → H+ [cytosol] + Leucyl-Proline [cytosol] | several | - | SLC15A1 or SLC15A2 | -
Transport of LeuPro, Extracellular (reversible) | H+ [cytosol] + Leucyl-Proline [cytosol] → H+ [extracellular] + Leucyl-Proline [extracellular] | several | - | SLC15A1 or SLC15A2 | -
Transport of LeuProArg, Extracellular | H+ [extracellular] + Leucyl-Prolyl-Arginine [extracellular] → H+ [cytosol] + Leucyl-Prolyl-Arginine [cytosol] | several | - | SLC15A1 or SLC15A2 | -
Transport of LeuProArg, Extracellular (reversible) | H+ [cytosol] + Leucyl-Prolyl-Arginine [cytosol] → H+ [extracellular] + Leucyl-Prolyl-Arginine [extracellular] | several | - | SLC15A1 or SLC15A2 | -
Transport of LeuSerTrp, Extracellular | H+ [extracellular] + Leucyl-Seryl-Tryptophan [extracellular] → H+ [cytosol] + Leucyl-Seryl-Tryptophan [cytosol] | several | - | SLC15A1 or SLC15A2 | -
Transport of LeuSerTrp, Extracellular (reversible) | H+ [cytosol] + Leucyl-Seryl-Tryptophan [cytosol] → H+ [extracellular] + Leucyl-Seryl-Tryptophan [extracellular] | several | - | SLC15A1 or SLC15A2 | -
Transport of LeuTrp, Extracellular | H+ [extracellular] + Leucyl-Tryptophan [extracellular] → H+ [cytosol] + Leucyl-Tryptophan [cytosol] | several | - | SLC15A1 or SLC15A2 | -
Transport of LeuTrp, Extracellular (reversible) | H+ [cytosol] + Leucyl-Tryptophan [cytosol] → H+ [extracellular] + Leucyl-Tryptophan [extracellular] | several | - | SLC15A1 or SLC15A2 | -
Transport of LeuTrpArg, Extracellular | H+ [extracellular] + Leucyl-Tryptophanyl-Arginine [extracellular] → H+ [cytosol] + Leucyl-Tryptophanyl-Arginine [cytosol] | several | - | SLC15A1 or SLC15A2 | -
Transport of LeuTrpArg, Extracellular (reversible) | H+ [cytosol] + Leucyl-Tryptophanyl-Arginine [cytosol] → H+ [extracellular] + Leucyl-Tryptophanyl-Arginine [extracellular] | several | - | SLC15A1 or SLC15A2 | -
Transport of Leutyrtyr, Extracellular | H+ [extracellular] + Leucyl-Tyrosyl-Tyrosine [extracellular] → H+ [cytosol] + Leucyl-Tyrosyl-Tyrosine [cytosol] | several | - | SLC15A1 or SLC15A2 | -
Transport of Leutyrtyr, Extracellular (reversible) | H+ [cytosol] + Leucyl-Tyrosyl-Tyrosine [cytosol] → H+ [extracellular] + Leucyl-Tyrosyl-Tyrosine [extracellular] | several | - | SLC15A1 or SLC15A2 | -
Transport of LeuVal, Extracellular | H+ [extracellular] + Leucyl-Valine [extracellular] → H+ [cytosol] + Leucyl-Valine [cytosol] | several | - | SLC15A1 or SLC15A2 | -
Transport of LeuVal, Extracellular (reversible) | H+ [cytosol] + Leucyl-Valine [cytosol] → H+ [extracellular] + Leucyl-Valine [extracellular] | several | - | SLC15A1 or SLC15A2 | -
Transport of LysArgLeu, Extracellular | H+ [extracellular] + Lysyl-Arginyl-Leucine [extracellular] → H+ [cytosol] + Lysyl-Arginyl-Leucine [cytosol] | several | - | SLC15A1 or SLC15A2 | -
Transport of LysArgLeu, Extracellular (reversible) | H+ [cytosol] + Lysyl-Arginyl-Leucine [cytosol] → H+ [extracellular] + Lysyl-Arginyl-Leucine [extracellular] | several | - | SLC15A1 or SLC15A2 | -
Transport of LysCysHis, Extracellular | H+ [extracellular] + Lysyl-Cysteinyl-Histidine [extracellular] → H+ [cytosol] + Lysyl-Cysteinyl-Histidine [cytosol] | several | - | SLC15A1 or SLC15A2 | -
Transport of LysCysHis, Extracellular (reversible) | H+ [cytosol] + Lysyl-Cysteinyl-Histidine [cytosol] → H+ [extracellular] + Lysyl-Cysteinyl-Histidine [extracellular] | several | - | SLC15A1 or SLC15A2 | -
Transport of LysGlnPhe, Extracellular | H+ [extracellular] + Lysyl-Glutaminyl-Phenylalanine [extracellular] → H+ [cytosol] + Lysyl-Glutaminyl-Phenylalanine [cytosol] | several | - | SLC15A1 or SLC15A2 | -
Transport of LysGlnPhe, Extracellular (reversible) | H+ [cytosol] + Lysyl-Glutaminyl-Phenylalanine [cytosol] → H+ [extracellular] + Lysyl-Glutaminyl-Phenylalanine [extracellular] | several | - | SLC15A1 or SLC15A2 | -
Transport of LysGluGlu, Extracellular | H+ [extracellular] + Lysyl-Glutamyl-Glutamate [extracellular] → H+ [cytosol] + Lysyl-Glutamyl-Glutamate [cytosol] | several | - | SLC15A1 or SLC15A2 | -
Transport of LysGluGlu, Extracellular (reversible) | H+ [cytosol] + Lysyl-Glutamyl-Glutamate [cytosol] → H+ [extracellular] + Lysyl-Glutamyl-Glutamate [extracellular] | several | - | SLC15A1 or SLC15A2 | -
Transport of LysLysLys, Extracellular | H+ [extracellular] + Lysyl-Lysyl-Lysine [extracellular] → H+ [cytosol] + Lysyl-Lysyl-Lysine [cytosol] | several | - | SLC15A1 or SLC15A2 | -
Transport of LysLysLys, Extracellular (reversible) | H+ [cytosol] + Lysyl-Lysyl-Lysine [cytosol] → H+ [extracellular] + Lysyl-Lysyl-Lysine [extracellular] | several | - | SLC15A1 or SLC15A2 | -
Transport of LysPheIle, Extracellular | H+ [extracellular] + Lysyl-Phenylalanyl-Isoleucine [extracellular] → H+ [cytosol] + Lysyl-Phenylalanyl-Isoleucine [cytosol] | several | - | SLC15A1 or SLC15A2 | -
Transport of LysPheIle, Extracellular (reversible) | H+ [cytosol] + Lysyl-Phenylalanyl-Isoleucine [cytosol] → H+ [extracellular] + Lysyl-Phenylalanyl-Isoleucine [extracellular] | several | - | SLC15A1 or SLC15A2 | -
Transport of LysTrpArg, Extracellular | H+ [extracellular] + Lysyl-Tryptophanyl-Arginine [extracellular] → H+ [cytosol] + Lysyl-Tryptophanyl-Arginine [cytosol] | several | - | SLC15A1 or SLC15A2 | -
Transport of LysTrpArg, Extracellular (reversible) | H+ [cytosol] + Lysyl-Tryptophanyl-Arginine [cytosol] → H+ [extracellular] + Lysyl-Tryptophanyl-Arginine [extracellular] | several | - | SLC15A1 or SLC15A2 | -
Transport of LystyrIle, Extracellular | H+ [extracellular] + Lysyl-Tyrosyl-Isoleucine [extracellular] → H+ [cytosol] + Lysyl-Tyrosyl-Isoleucine [cytosol] | several | - | SLC15A1 or SLC15A2 | -
Transport of LystyrIle, Extracellular (reversible) | H+ [cytosol] + Lysyl-Tyrosyl-Isoleucine [cytosol] → H+ [extracellular] + Lysyl-Tyrosyl-Isoleucine [extracellular] | several | - | SLC15A1 or SLC15A2 | -
Transport of LysValPhe, Extracellular | H+ [extracellular] + Lysyl-Valyl-Phenylalanine [extracellular] → H+ [cytosol] + Lysyl-Valyl-Phenylalanine [cytosol] | several | - | SLC15A1 or SLC15A2 | -
Transport of LysValPhe, Extracellular (reversible) | H+ [cytosol] + Lysyl-Valyl-Phenylalanine [cytosol] → H+ [extracellular] + Lysyl-Valyl-Phenylalanine [extracellular] | several | - | SLC15A1 or SLC15A2 | -
Transport of LysValTrp, Extracellular | H+ [extracellular] + Lysyl-Valyl-Tryptophan [extracellular] → H+ [cytosol] + Lysyl-Valyl-Tryptophan [cytosol] | several | - | SLC15A1 or SLC15A2 | -
Transport of LysValTrp, Extracellular (reversible) | H+ [cytosol] + Lysyl-Valyl-Tryptophan [cytosol] → H+ [extracellular] + Lysyl-Valyl-Tryptophan [extracellular] | several | - | SLC15A1 or SLC15A2 | -
Transport of MetArgLeu, Extracellular | H+ [extracellular] + Methionyl-Arginyl-Leucine [extracellular] → H+ [cytosol] + Methionyl-Arginyl-Leucine [cytosol] | several | - | SLC15A1 or SLC15A2 | -
Transport of MetArgLeu, Extracellular (reversible) | H+ [cytosol] + Methionyl-Arginyl-Leucine [cytosol] → H+ [extracellular] + Methionyl-Arginyl-Leucine [extracellular] | several | - | SLC15A1 or SLC15A2 | -
Transport of MetAsntyr, Extracellular | H+ [extracellular] + Methionyl-Asparaginyl-Tyrosine [extracellular] → H+ [cytosol] + Methionyl-Asparaginyl-Tyrosine [cytosol] | several | - | SLC15A1 or SLC15A2 | -
Transport of MetAsntyr, Extracellular (reversible) | H+ [cytosol] + Methionyl-Asparaginyl-Tyrosine [cytosol] → H+ [extracellular] + Methionyl-Asparaginyl-Tyrosine [extracellular] | several | - | SLC15A1 or SLC15A2 | -
Transport of MetGlntyr, Extracellular | H+ [extracellular] + Methionyl-Glutaminyl-Tyrosine [extracellular] → H+ [cytosol] + Methionyl-Glutaminyl-Tyrosine [cytosol] | several | - | SLC15A1 or SLC15A2 | -
Transport of MetGlntyr, Extracellular (reversible) | H+ [cytosol] + Methionyl-Glutaminyl-Tyrosine [cytosol] → H+ [extracellular] + Methionyl-Glutaminyl-Tyrosine [extracellular] | several | - | SLC15A1 or SLC15A2 | -
Transport of MetGlyArg, Extracellular | H+ [extracellular] + Methionyl-Glycyl-Arginine [extracellular] → H+ [cytosol] + Methionyl-Glycyl-Arginine [cytosol] | several | - | SLC15A1 or SLC15A2 | -
Transport of MetGlyArg, Extracellular (reversible) | H+ [cytosol] + Methionyl-Glycyl-Arginine [cytosol] → H+ [extracellular] + Methionyl-Glycyl-Arginine [extracellular] | several | - | SLC15A1 or SLC15A2 | -
Transport of MetHisLys, Extracellular | H+ [extracellular] + Methionyl-Histidyl-Lysine [extracellular] → H+ [cytosol] + Methionyl-Histidyl-Lysine [cytosol] | several | - | SLC15A1 or SLC15A2 | -
Transport of MetHisLys, Extracellular (reversible) | H+ [cytosol] + Methionyl-Histidyl-Lysine [cytosol] → H+ [extracellular] + Methionyl-Histidyl-Lysine [extracellular] | several | - | SLC15A1 or SLC15A2 | -
Transport of MetMetIle, Extracellular | H+ [extracellular] + Methionyl-Methionyl-Isoleucine [extracellular] → H+ [cytosol] + Methionyl-Methionyl-Isoleucine [cytosol] | several | - | SLC15A1 or SLC15A2 | -
Transport of MetMetIle, Extracellular (reversible) | H+ [cytosol] + Methionyl-Methionyl-Isoleucine [cytosol] → H+ [extracellular] + Methionyl-Methionyl-Isoleucine [extracellular] | several | - | SLC15A1 or SLC15A2 | -
Transport of MetPheArg, Extracellular | H+ [extracellular] + Methionyl-Phenylalanyl-Arginine [extracellular] → H+ [cytosol] + Methionyl-Phenylalanyl-Arginine [cytosol] | several | - | SLC15A1 or SLC15A2 | -
Transport of MetPheArg, Extracellular (reversible) | H+ [cytosol] + Methionyl-Phenylalanyl-Arginine [cytosol] → H+ [extracellular] + Methionyl-Phenylalanyl-Arginine [extracellular] | several | - | SLC15A1 or SLC15A2 | -
Transport of MetTrpPhe, Extracellular | H+ [extracellular] + Methionyl-Tryptophanyl-Phenylalanine [extracellular] → H+ [cytosol] + Methionyl-Tryptophanyl-Phenylalanine [cytosol] | several | - | SLC15A1 or SLC15A2 | -
Transport of MetTrpPhe, Extracellular (reversible) | H+ [cytosol] + Methionyl-Tryptophanyl-Phenylalanine [cytosol] → H+ [extracellular] + Methionyl-Tryptophanyl-Phenylalanine [extracellular] | several | - | SLC15A1 or SLC15A2 | -
Transport of PheAsnMet, Extracellular | H+ [extracellular] + Phenylalanyl-Asparaginyl-Methionine [extracellular] → H+ [cytosol] + Phenylalanyl-Asparaginyl-Methionine [cytosol] | several | - | SLC15A1 or SLC15A2 | -
Transport of PheAsnMet, Extracellular (reversible) | H+ [cytosol] + Phenylalanyl-Asparaginyl-Methionine [cytosol] → H+ [extracellular] + Phenylalanyl-Asparaginyl-Methionine [extracellular] | several | - | SLC15A1 or SLC15A2 | -
Transport of PheAsp, Extracellular | H+ [extracellular] + Phenylalanyl-Aspartate [extracellular] → H+ [cytosol] + Phenylalanyl-Aspartate [cytosol] | several | - | SLC15A1 or SLC15A2 | -
Transport of PheAsp, Extracellular (reversible) | H+ [cytosol] + Phenylalanyl-Aspartate [cytosol] → H+ [extracellular] + Phenylalanyl-Aspartate [extracellular] | several | - | SLC15A1 or SLC15A2 | -
Transport of PheGlnPhe, Extracellular | H+ [extracellular] + Phenylalanyl-Glutaminyl-Phenylalanine [extracellular] → H+ [cytosol] + Phenylalanyl-Glutaminyl-Phenylalanine [cytosol] | several | - | SLC15A1 or SLC15A2 | -
Transport of PheGlnPhe, Extracellular (reversible) | H+ [cytosol] + Phenylalanyl-Glutaminyl-Phenylalanine [cytosol] → H+ [extracellular] + Phenylalanyl-Glutaminyl-Phenylalanine [extracellular] | several | - | SLC15A1 or SLC15A2 | -
Transport of PheLeu, Extracellular | H+ [extracellular] + Phenylalanyl-Leucine [extracellular] → H+ [cytosol] + Phenylalanyl-Leucine [cytosol] | several | - | SLC15A1 or SLC15A2 | -
Transport of PheLeu, Extracellular (reversible) | H+ [cytosol] + Phenylalanyl-Leucine [cytosol] → H+ [extracellular] + Phenylalanyl-Leucine [extracellular] | several | - | SLC15A1 or SLC15A2 | -
Transport of PheLeuAsp, Extracellular | H+ [extracellular] + Phenylalanyl-Leucyl-Aspartate [extracellular] → H+ [cytosol] + Phenylalanyl-Leucyl-Aspartate [cytosol] | several | - | SLC15A1 or SLC15A2 | -
Transport of PheLeuAsp, Extracellular (reversible) | H+ [cytosol] + Phenylalanyl-Leucyl-Aspartate [cytosol] → H+ [extracellular] + Phenylalanyl-Leucyl-Aspartate [extracellular] | several | - | SLC15A1 or SLC15A2 | -
Transport of PheLeuHis, Extracellular | H+ [extracellular] + Phenylalanyl-Leucyl-Histidine [extracellular] → H+ [cytosol] + Phenylalanyl-Leucyl-Histidine [cytosol] | several | - | SLC15A1 or SLC15A2 | -
Transport of PheLeuHis, Extracellular (reversible) | H+ [cytosol] + Phenylalanyl-Leucyl-Histidine [cytosol] → H+ [extracellular] + Phenylalanyl-Leucyl-Histidine [extracellular] | several | - | SLC15A1 or SLC15A2 | -
Transport of PheLysAla, Extracellular | H+ [extracellular] + Phenylalanyl-Lysyl-Alanine [extracellular] → H+ [cytosol] + Phenylalanyl-Lysyl-Alanine [cytosol] | several | - | SLC15A1 or SLC15A2 | -
Transport of PheLysAla, Extracellular (reversible) | H+ [cytosol] + Phenylalanyl-Lysyl-Alanine [cytosol] → H+ [extracellular] + Phenylalanyl-Lysyl-Alanine [extracellular] | several | - | SLC15A1 or SLC15A2 | -
Transport of PheLysPro, Extracellular | H+ [extracellular] + Phenylalanyl-Lysyl-Proline [extracellular] → H+ [cytosol] + Phenylalanyl-Lysyl-Proline [cytosol] | several | - | SLC15A1 or SLC15A2 | -
Transport of PheLysPro, Extracellular (reversible) | H+ [cytosol] + Phenylalanyl-Lysyl-Proline [cytosol] → H+ [extracellular] + Phenylalanyl-Lysyl-Proline [extracellular] | several | - | SLC15A1 or SLC15A2 | -
Transport of PhePhe, Extracellular | H+ [extracellular] + Phenylalanyl-Phenylalanine [extracellular] → H+ [cytosol] + Phenylalanyl-Phenylalanine [cytosol] | several | - | SLC15A1 or SLC15A2 | -
Transport of PhePhe, Extracellular (reversible) | H+ [cytosol] + Phenylalanyl-Phenylalanine [cytosol] → H+ [extracellular] + Phenylalanyl-Phenylalanine [extracellular] | several | - | SLC15A1 or SLC15A2 | -
Transport of PhePheAsn, Extracellular | H+ [extracellular] + Phenylalanyl-Phenylalaninyl-Asparagine [extracellular] → H+ [cytosol] + Phenylalanyl-Phenylalaninyl-Asparagine [cytosol] | several | - | SLC15A1 or SLC15A2 | -
Transport of PhePheAsn, Extracellular (reversible) | H+ [cytosol] + Phenylalanyl-Phenylalaninyl-Asparagine [cytosol] → H+ [extracellular] + Phenylalanyl-Phenylalaninyl-Asparagine [extracellular] | several | - | SLC15A1 or SLC15A2 | -
Transport of PhePheThr, Extracellular | H+ [extracellular] + Phenylalanyl-Phenylalaninyl-Threonine [extracellular] → H+ [cytosol] + Phenylalanyl-Phenylalaninyl-Threonine [cytosol] | several | - | SLC15A1 or SLC15A2 | -
Transport of PhePheThr, Extracellular (reversible) | H+ [cytosol] + Phenylalanyl-Phenylalaninyl-Threonine [cytosol] → H+ [extracellular] + Phenylalanyl-Phenylalaninyl-Threonine [extracellular] | several | - | SLC15A1 or SLC15A2 | -
Transport of PheProArg, Extracellular | H+ [extracellular] + Phenylalanyl-Prolyl-Arginine [extracellular] → H+ [cytosol] + Phenylalanyl-Prolyl-Arginine [cytosol] | several | - | SLC15A1 or SLC15A2 | -
Transport of PheProArg, Extracellular (reversible) | H+ [cytosol] + Phenylalanyl-Prolyl-Arginine [cytosol] → H+ [extracellular] + Phenylalanyl-Prolyl-Arginine [extracellular] | several | - | SLC15A1 or SLC15A2 | -
Transport of PheSerTrp, Extracellular | H+ [extracellular] + Phenylalanyl-Seryl-Tryptophan [extracellular] → H+ [cytosol] + Phenylalanyl-Seryl-Tryptophan [cytosol] | several | - | SLC15A1 or SLC15A2 | -
Transport of PheSerTrp, Extracellular (reversible) | H+ [cytosol] + Phenylalanyl-Seryl-Tryptophan [cytosol] → H+ [extracellular] + Phenylalanyl-Seryl-Tryptophan [extracellular] | several | - | SLC15A1 or SLC15A2 | -
Transport of PheThrLys, Extracellular | H+ [extracellular] + Phenylalanyl-Threonyl-Lysine [extracellular] → H+ [cytosol] + Phenylalanyl-Threonyl-Lysine [cytosol] | several | - | SLC15A1 or SLC15A2 | -
Transport of PheThrLys, Extracellular (reversible) | H+ [cytosol] + Phenylalanyl-Threonyl-Lysine [cytosol] → H+ [extracellular] + Phenylalanyl-Threonyl-Lysine [extracellular] | several | - | SLC15A1 or SLC15A2 | -
Transport of PheTrpLeu, Extracellular | H+ [extracellular] + Phenylalanyl-Tryptophanyl-Leucine [extracellular] → H+ [cytosol] + Phenylalanyl-Tryptophanyl-Leucine [cytosol] | several | - | SLC15A1 or SLC15A2 | -
Transport of PheTrpLeu, Extracellular (reversible) | H+ [cytosol] + Phenylalanyl-Tryptophanyl-Leucine [cytosol] → H+ [extracellular] + Phenylalanyl-Tryptophanyl-Leucine [extracellular] | several | - | SLC15A1 or SLC15A2 | -
Transport of Phetyr, Extracellular | H+ [extracellular] + Phenylalanyl-Tyrosine [extracellular] → H+ [cytosol] + Phenylalanyl-Tyrosine [cytosol] | several | - | SLC15A1 or SLC15A2 | -
Transport of Phetyr, Extracellular (reversible) | H+ [cytosol] + Phenylalanyl-Tyrosine [cytosol] → H+ [extracellular] + Phenylalanyl-Tyrosine [extracellular] | several | - | SLC15A1 or SLC15A2 | -
Transport of PhetyrGln, Extracellular | H+ [extracellular] + Phenylalanyl-Tyrosinyl-Glutamine [extracellular] → H+ [cytosol] + Phenylalanyl-Tyrosinyl-Glutamine [cytosol] | several | - | SLC15A1 or SLC15A2 | -
Transport of PhetyrGln, Extracellular (reversible) | H+ [cytosol] + Phenylalanyl-Tyrosinyl-Glutamine [cytosol] → H+ [extracellular] + Phenylalanyl-Tyrosinyl-Glutamine [extracellular] | several | - | SLC15A1 or SLC15A2 | -
Transport of PhetyrLys, Extracellular | H+ [extracellular] + Phenylalanyl-Tyrosinyl-Lysine [extracellular] → H+ [cytosol] + Phenylalanyl-Tyrosinyl-Lysine [cytosol] | several | - | SLC15A1 or SLC15A2 | -
Transport of PhetyrLys, Extracellular (reversible) | H+ [cytosol] + Phenylalanyl-Tyrosinyl-Lysine [cytosol] → H+ [extracellular] + Phenylalanyl-Tyrosinyl-Lysine [extracellular] | several | - | SLC15A1 or SLC15A2 | -
Transport of ProArgAsp, Extracellular | H+ [extracellular] + Prolyl-Arginyl-Aspartate [extracellular] → H+ [cytosol] + Prolyl-Arginyl-Aspartate [cytosol] | several | - | SLC15A1 or SLC15A2 | -
Transport of ProArgAsp, Extracellular (reversible) | H+ [cytosol] + Prolyl-Arginyl-Aspartate [cytosol] → H+ [extracellular] + Prolyl-Arginyl-Aspartate [extracellular] | several | - | SLC15A1 or SLC15A2 | -
Transport of ProArgCys, Extracellular | H+ [extracellular] + Prolyl-Arginyl-Cysteine [extracellular] → H+ [cytosol] + Prolyl-Arginyl-Cysteine [cytosol] | several | - | SLC15A1 or SLC15A2 | -
Transport of ProArgCys, Extracellular (reversible) | H+ [cytosol] + Prolyl-Arginyl-Cysteine [cytosol] → H+ [extracellular] + Prolyl-Arginyl-Cysteine [extracellular] | several | - | SLC15A1 or SLC15A2 | -
Transport of ProAsnCys, Extracellular | H+ [extracellular] + Prolyl-Asparaginyl-Cysteine [extracellular] → H+ [cytosol] + Prolyl-Asparaginyl-Cysteine [cytosol] | several | - | SLC15A1 or SLC15A2 | -
Transport of ProAsnCys, Extracellular (reversible) | H+ [cytosol] + Prolyl-Asparaginyl-Cysteine [cytosol] → H+ [extracellular] + Prolyl-Asparaginyl-Cysteine [extracellular] | several | - | SLC15A1 or SLC15A2 | -
Transport of ProCys, Extracellular | H+ [extracellular] + Prolyl-Cysteine [extracellular] → H+ [cytosol] + Prolyl-Cysteine [cytosol] | several | - | SLC15A1 or SLC15A2 | -
Transport of ProCys, Extracellular (reversible) | H+ [cytosol] + Prolyl-Cysteine [cytosol] → H+ [extracellular] + Prolyl-Cysteine [extracellular] | several | - | SLC15A1 or SLC15A2 | -
Transport of ProGlnPro, Extracellular | H+ [extracellular] + Prolyl-Glutaminyl-Proline [extracellular] → H+ [cytosol] + Prolyl-Glutaminyl-Proline [cytosol] | several | - | SLC15A1 or SLC15A2 | -
Transport of ProGlnPro, Extracellular (reversible) | H+ [cytosol] + Prolyl-Glutaminyl-Proline [cytosol] → H+ [extracellular] + Prolyl-Glutaminyl-Proline [extracellular] | several | - | SLC15A1 or SLC15A2 | -
Transport of ProGluLys, Extracellular | H+ [extracellular] + Prolyl-Glutamatsyl-Lysine [extracellular] → H+ [cytosol] + Prolyl-Glutamatsyl-Lysine [cytosol] | several | - | SLC15A1 or SLC15A2 | -
Transport of ProGluLys, Extracellular (reversible) | H+ [cytosol] + Prolyl-Glutamatsyl-Lysine [cytosol] → H+ [extracellular] + Prolyl-Glutamatsyl-Lysine [extracellular] | several | - | SLC15A1 or SLC15A2 | -
Transport of ProHis, Extracellular | H+ [extracellular] + Prolyl-Histidine [extracellular] → H+ [cytosol] + Prolyl-Histidine [cytosol] | several | - | SLC15A1 or SLC15A2 | -
Transport of ProHis, Extracellular (reversible) | H+ [cytosol] + Prolyl-Histidine [cytosol] → H+ [extracellular] + Prolyl-Histidine [extracellular] | several | - | SLC15A1 or SLC15A2 | -
Transport of ProHistyr, Extracellular | H+ [extracellular] + Prolyl-Histidyl-Tyrosine [extracellular] → H+ [cytosol] + Prolyl-Histidyl-Tyrosine [cytosol] | several | - | SLC15A1 or SLC15A2 | -
Transport of ProHistyr, Extracellular (reversible) | H+ [cytosol] + Prolyl-Histidyl-Tyrosine [cytosol] → H+ [extracellular] + Prolyl-Histidyl-Tyrosine [extracellular] | several | - | SLC15A1 or SLC15A2 | -
Transport of ProLeuArg, Extracellular | H+ [extracellular] + Prolyl-Leucyl-Arginine [extracellular] → H+ [cytosol] + Prolyl-Leucyl-Arginine [cytosol] | several | - | SLC15A1 or SLC15A2 | -
Transport of ProLeuArg, Extracellular (reversible) | H+ [cytosol] + Prolyl-Leucyl-Arginine [cytosol] → H+ [extracellular] + Prolyl-Leucyl-Arginine [extracellular] | several | - | SLC15A1 or SLC15A2 | -
Transport of ProLysPro, Extracellular | H+ [extracellular] + Prolyl-Lysyl-Proline [extracellular] → H+ [cytosol] + Prolyl-Lysyl-Proline [cytosol] | several | - | SLC15A1 or SLC15A2 | -
Transport of ProLysPro, Extracellular (reversible) | H+ [cytosol] + Prolyl-Lysyl-Proline [cytosol] → H+ [extracellular] + Prolyl-Lysyl-Proline [extracellular] | several | - | SLC15A1 or SLC15A2 | -
Transport of ProPhe, Extracellular | H+ [extracellular] + Prolyl-Phenylalanine [extracellular] → H+ [cytosol] + Prolyl-Phenylalanine [cytosol] | several | - | SLC15A1 or SLC15A2 | -
Transport of ProPhe, Extracellular (reversible) | H+ [cytosol] + Prolyl-Phenylalanine [cytosol] → H+ [extracellular] + Prolyl-Phenylalanine [extracellular] | several | - | SLC15A1 or SLC15A2 | -
Transport of ProProArg, Extracellular | H+ [extracellular] + Prolyl-Prolyl-Arginine [extracellular] → H+ [cytosol] + Prolyl-Prolyl-Arginine [cytosol] | several | - | SLC15A1 or SLC15A2 | -
Transport of ProProArg, Extracellular (reversible) | H+ [cytosol] + Prolyl-Prolyl-Arginine [cytosol] → H+ [extracellular] + Prolyl-Prolyl-Arginine [extracellular] | several | - | SLC15A1 or SLC15A2 | -
Transport of ProProPro, Extracellular | H+ [extracellular] + Prolyl-Prolyl-Proline [extracellular] → H+ [cytosol] + Prolyl-Prolyl-Proline [cytosol] | several | - | SLC15A1 or SLC15A2 | -
Transport of ProProPro, Extracellular (reversible) | H+ [cytosol] + Prolyl-Prolyl-Proline [cytosol] → H+ [extracellular] + Prolyl-Prolyl-Proline [extracellular] | several | - | SLC15A1 or SLC15A2 | -
Transport of ProTrpLys, Extracellular | H+ [extracellular] + Prolyl-Tryptophanyl-Lysine [extracellular] → H+ [cytosol] + Prolyl-Tryptophanyl-Lysine [cytosol] | several | - | SLC15A1 or SLC15A2 | -
Transport of ProTrpLys, Extracellular (reversible) | H+ [cytosol] + Prolyl-Tryptophanyl-Lysine [cytosol] → H+ [extracellular] + Prolyl-Tryptophanyl-Lysine [extracellular] | several | - | SLC15A1 or SLC15A2 | -
Transport of ProTrpThr, Extracellular | H+ [extracellular] + Prolyl-Tryptophanyl-Threonine [extracellular] → H+ [cytosol] + Prolyl-Tryptophanyl-Threonine [cytosol] | several | - | SLC15A1 or SLC15A2 | -
Transport of ProTrpThr, Extracellular (reversible) | H+ [cytosol] + Prolyl-Tryptophanyl-Threonine [cytosol] → H+ [extracellular] + Prolyl-Tryptophanyl-Threonine [extracellular] | several | - | SLC15A1 or SLC15A2 | -
Transport of ProValGln, Extracellular | H+ [extracellular] + Prolyl-Valyl-Glutamine [extracellular] → H+ [cytosol] + Prolyl-Valyl-Glutamine [cytosol] | several | - | SLC15A1 or SLC15A2 | -
Transport of ProValGln, Extracellular (reversible) | H+ [cytosol] + Prolyl-Valyl-Glutamine [cytosol] → H+ [extracellular] + Prolyl-Valyl-Glutamine [extracellular] | several | - | SLC15A1 or SLC15A2 | -
Transport of SerArgAla, Extracellular | H+ [extracellular] + Seryl-Arginyl-Alanine [extracellular] → H+ [cytosol] + Seryl-Arginyl-Alanine [cytosol] | several | - | SLC15A1 or SLC15A2 | -
Transport of SerArgAla, Extracellular (reversible) | H+ [cytosol] + Seryl-Arginyl-Alanine [cytosol] → H+ [extracellular] + Seryl-Arginyl-Alanine [extracellular] | several | - | SLC15A1 or SLC15A2 | -
Transport of SerArgTrp, Extracellular | H+ [extracellular] + Seryl-Arginyl-Tryptophan [extracellular] → H+ [cytosol] + Seryl-Arginyl-Tryptophan [cytosol] | several | - | SLC15A1 or SLC15A2 | -
Transport of SerArgTrp, Extracellular (reversible) | H+ [cytosol] + Seryl-Arginyl-Tryptophan [cytosol] → H+ [extracellular] + Seryl-Arginyl-Tryptophan [extracellular] | several | - | SLC15A1 or SLC15A2 | -
Transport of SerCysArg, Extracellular | H+ [extracellular] + Seryl-Cysteinyl-Arginine [extracellular] → H+ [cytosol] + Seryl-Cysteinyl-Arginine [cytosol] | several | - | SLC15A1 or SLC15A2 | -
Transport of SerCysArg, Extracellular (reversible) | H+ [cytosol] + Seryl-Cysteinyl-Arginine [cytosol] → H+ [extracellular] + Seryl-Cysteinyl-Arginine [extracellular] | several | - | SLC15A1 or SLC15A2 | -
Transport of SerGlyGlu, Extracellular | H+ [extracellular] + Seryl-Glycyl-Glutamate [extracellular] → H+ [cytosol] + Seryl-Glycyl-Glutamate [cytosol] | several | - | SLC15A1 or SLC15A2 | -
Transport of SerGlyGlu, Extracellular (reversible) | H+ [cytosol] + Seryl-Glycyl-Glutamate [cytosol] → H+ [extracellular] + Seryl-Glycyl-Glutamate [extracellular] | several | - | SLC15A1 or SLC15A2 | -
Transport of SerLysHis, Extracellular | H+ [extracellular] + Seryl-Lysyl-Histidine [extracellular] → H+ [cytosol] + Seryl-Lysyl-Histidine [cytosol] | several | - | SLC15A1 or SLC15A2 | -